One subsystem of Rectum.out.p_ctg.gfa.seq.fa.len.circular.fa.058 (ParkinsonLab/ChickenGIT_modeling), a genome-scale metabolic model of an organism or community that the file does not name: 23 reactions and 3 genes.

- H2O + NADP + 2,5-Dioxopentanoate <-> 2 H+ + NADPH + 2-Oxoglutarate in the cytosol. 2,5-dioxopentanoate:NADP+ 5-oxidoreductase (EC 1.2.1.26), encoded by Rectum_out_p_ctg_gfa_seq_fa_len_circular_595350_596777. KEGG R00264; MetaNetX MNXR106443.
- H2O + NAD + Acetaldehyde -> 2 H+ + NADH + Acetate in the cytosol. Acetaldehyde:NAD+ oxidoreductase (EC 1.2.1.5), encoded by Rectum_out_p_ctg_gfa_seq_fa_len_circular_595344_596777. KEGG R00710; MetaNetX MNXR95749.
- 2 H+ + NADH + beta-Alanine <-> H2O + NAD + 3-Aminopropanal in the cytosol. 3-aminopropanal:NAD+ oxidoreductase (EC 1.2.1.5), encoded by Rectum_out_p_ctg_gfa_seq_fa_len_circular_595344_596777. KEGG R00904; MetaNetX MNXR95748.
- H2O + NAD + D-Glyceraldehyde -> 2 H+ + NADH + Glycerate in the cytosol. D-Glyceraldehyde:NAD+ oxidoreductase (EC 1.2.1.3, 1.1.1.70), encoded by Rectum_out_p_ctg_gfa_seq_fa_len_circular_595368_596795. KEGG R01752; MetaNetX MNXR100310.
- H2O + NADP + 4-Aminobutanal -> 2 H+ + NADPH + GABA in the cytosol. 4-Aminobutyraldehyde:NAD+ oxidoreductase (EC 1.2.1.3, 1.1.1.70), encoded by Rectum_out_p_ctg_gfa_seq_fa_len_circular_595368_596795. KEGG R01986; MetaNetX MNXR94991.
- H2O + NAD + 4-Aminobutanal -> 2 H+ + NADH + GABA in the cytosol. 4-aminobutanal:NAD+ 1-oxidoreductase (EC 1.2.1.3, 1.1.1.70), encoded by Rectum_out_p_ctg_gfa_seq_fa_len_circular_595368_596795. KEGG R02549; MetaNetX MNXR95191.
- H2O + NAD + Indoleacetaldehyde <-> 2 H+ + NADH + Indoleacetate in the cytosol. Indole-3-acetaldehyde:NAD+ oxidoreductase (EC 1.2.1.3, 1.1.1.70), encoded by Rectum_out_p_ctg_gfa_seq_fa_len_circular_595368_596795. KEGG R02678; MetaNetX MNXR95744.
- H2O + NAD + 2-Propyn-1-al <-> 2 H+ + NADH + Propynoate in the cytosol. 2-Propyn-1-al:NAD+ oxidoreductase (EC 1.2.1.3, 1.1.1.70), encoded by Rectum_out_p_ctg_gfa_seq_fa_len_circular_595368_596795. KEGG R02940; MetaNetX MNXR107839.
- 2 H2O + NAD + Glucurone -> 3 H+ + NADH + D-Glucarate in the cytosol. D-Glucuronolactone:NAD+ oxidoreductase (EC 1.2.1.3, 1.1.1.70), encoded by Rectum_out_p_ctg_gfa_seq_fa_len_circular_595368_596795. KEGG R02957; MetaNetX MNXR95753.
- H2O + NAD + 4-Trimethylammoniobutanal <-> 2 H+ + NADH + gamma-butyrobetaine in the cytosol. 4-Trimethylammoniobutanal:NAD+ 1-oxidoreductase (EC 1.2.1.3, 1.1.1.70), encoded by Rectum_out_p_ctg_gfa_seq_fa_len_circular_595368_596795. KEGG R03283; MetaNetX MNXR108074.
- H2O + NAD + Protocatechuatealdehyde <-> 2 H+ + NADH + Homoprotocatechuate in the cytosol. 3,4-Dihydroxyphenylacetaldehyde:NAD+ oxidoreductase (EC 1.2.1.5), encoded by Rectum_out_p_ctg_gfa_seq_fa_len_circular_595368_596795. KEGG R03300; MetaNetX MNXR94831.
- H2O + NAD + 3-Oxo-2-methylpropanoate <-> 2 H+ + NADH + Methylmalonate in the cytosol. (S)-Methylmalonate semialdehyde:NAD+ oxidoreductase (EC 1.2.1.3, 1.1.1.70), encoded by Rectum_out_p_ctg_gfa_seq_fa_len_circular_595368_596795.
- H2O + NAD + Imidazole acetaldehyde <-> 2 H+ + NADH + 4-Imidazoleacetate in the cytosol. Imidazole acetaldehyde:NAD+ oxidoreductase (EC 1.2.1.3, 1.1.1.70), encoded by Rectum_out_p_ctg_gfa_seq_fa_len_circular_595368_596795. KEGG R04065; MetaNetX MNXR95745.
- H2O + NAD + 3alpha,7alpha-Dihydroxy-5beta-cholestan-26-al <-> 2 H+ + NADH + 3alpha,7alpha-Dihydroxy-5beta-cholestanate in the cytosol. 3alpha,7alpha-Dihydroxy-5beta-cholestan-26-al:NAD+ oxidoreductase (EC 1.2.1.3, 1.1.1.70), encoded by Rectum_out_p_ctg_gfa_seq_fa_len_circular_595368_596795. KEGG R04506; MetaNetX MNXR108934.
- H2O + NAD + 3,4-Dihydroxymandelaldehyde <-> 2 H+ + NADH + Dihydroxymandelic acid in the cytosol. 3,4-Dihydroxymandelaldehyde:NAD+ oxidoreductase (EC 1.2.1.5), encoded by Rectum_out_p_ctg_gfa_seq_fa_len_circular_595344_596777. KEGG R04882; MetaNetX MNXR109188.
- H2O + NAD + 3-Methoxy-4-hydroxyphenylglycolaldehyde <-> 2 H+ + NADH + Vanillylmandelic acid in the cytosol. 3-Methoxy-4-hydroxyphenylglycolaldehyde:NAD+ oxidoreductase (EC 1.2.1.5), encoded by Rectum_out_p_ctg_gfa_seq_fa_len_circular_595344_596777. KEGG R04891; MetaNetX MNXR109196.
- H2O + NAD + 5-Hydroxyindoleacetaldehyde <-> 2 H+ + NADH + 5-Hydroxyindoleacetate in the cytosol. 5-Hydroxyindoleacetaldehyde:NAD+ oxidoreductase (EC 1.2.1.3, 1.1.1.70), encoded by Rectum_out_p_ctg_gfa_seq_fa_len_circular_595368_596795. KEGG R04903; MetaNetX MNXR109205.
- H2O + NAD + N4-Acetylaminobutanal <-> 2 H+ + NADH + 4-Acetamidobutanoate in the cytosol. N4-Acetylaminobutanal:NAD+ oxidoreductase (EC 1.2.1.3, 1.1.1.70), encoded by Rectum_out_p_ctg_gfa_seq_fa_len_circular_595368_596795. KEGG R05050; MetaNetX MNXR101805.
- H2O + NAD + 2-Chloroethanal <-> 2 H+ + NADH + Chloroacetic acid in the cytosol. Chloroacetaldehyde:NAD+ oxidoreductase (EC 1.2.1.3, 1.1.1.70), encoded by Rectum_out_p_ctg_gfa_seq_fa_len_circular_595368_596795. KEGG R05286; MetaNetX MNXR109457.
- H2O + NAD + Perillaldehyde <-> 2 H+ + NADH + Perillic acid in the cytosol. Aldehyde:NAD+ oxidoreductase (EC 1.2.1.3, 1.1.1.70), encoded by Rectum_out_p_ctg_gfa_seq_fa_len_circular_595368_596795. KEGG R06366; MetaNetX MNXR110183.
- H2O + NAD + octanal <-> 2 H+ + NADH + octanoate in the cytosol. 1-octanal dehydrogenase (NAD+) (EC 1.2.1.3, 1.1.1.70), encoded by Rectum_out_p_ctg_gfa_seq_fa_len_circular_595368_596795. MetaNetX MNXR95760.
- H2O + NAD + 1-Octanal <-> 2 H+ + NADH + octanoate in the cytosol. fatty aldehyde dehydrogenase (EC 1.2.1.3, 1.1.1.70), encoded by Rectum_out_p_ctg_gfa_seq_fa_len_circular_595368_596795.
- H2O + NAD + 3-Butyn-1-al <-> 2 H+ + NADH + 3-Butynoate in the cytosol. 3-Butyn-1-al:NAD+ oxidoreductase (EC 1.2.1.3, 1.1.1.70), encoded by Rectum_out_p_ctg_gfa_seq_fa_len_circular_595368_596795.

Subsystem: limonene degradation IV (anaerobic)